One subsystem of Lactobacillus paracasei subsp. paracasei Lpp125 (Tjmoutinho/Lactobacillus), a genome-scale metabolic model of Lacticaseibacillus paracasei subsp. paracasei Lpp125: 6 reactions and 5 genes.
The model file names no subsystems; reactions are grouped by the subsystem or pathway that their identifiers have in BiGG, VMH, KEGG or MetaCyc, so a group may be only a fragment of its pathway.

1. D-erythrose 4-phosphate:NAD+ oxidoreductase, EC 1.2.1.72
   H2O + NAD + D-Erythrose4-phosphate -> NADH + 2 H+ + 4-Phosphoerythronate  (cytosol)
   Genes: 1256216_._3_._peg_._124 or 1256216_._3_._peg_._472

2. ATP:pyridoxal 5'-phosphotransferase, EC 2.7.1.35
   ATP + Pyridoxal <-> ADP + Pyridoxal phosphate + H+  (cytosol)
   Genes: 1256216_._3_._peg_._1146 or 1256216_._3_._peg_._371

3. O-Phospho-4-hydroxy-L-threonine phospho-lyase (adding water), EC 4.2.3.1
   H2O + 4-(Phosphonooxy)-threonine -> Phosphate + 4-Hydroxy-L-threonine  (cytosol)
   Genes: 1256216_._3_._peg_._372

4. ATP:pyridoxine 5'-phosphotransferase, EC 2.7.1.-, 2.7.1.35
   ATP + Pyridoxol <-> ADP + H+ + Pyridoxine phosphate  (cytosol)
   Genes: 1256216_._3_._peg_._1146 or 1256216_._3_._peg_._371

5. ATP:pyridoxal 5'-phosphotransferase, EC 2.7.1.35
   ATP + PM <-> ADP + H+ + Pyridoxamine phosphate  (cytosol)
   Genes: 1256216_._3_._peg_._1146 or 1256216_._3_._peg_._371

6. Pyridoxal 5-phosphate synthase
   L-Glutamine + Glyceraldehyde3-phosphate + D-Ribulose5-phosphate -> 3 H2O + Phosphate + Pyridoxal phosphate + L-Glutamate + H+  (cytosol)

Genes: 1256216_._3_._peg_._124, 1256216_._3_._peg_._472, 1256216_._3_._peg_._1146, 1256216_._3_._peg_._371, 1256216_._3_._peg_._372

Subsystem: Vitamin B6 metabolism